# Quorum sensing - Lactobacillus helveticus H9
KEGG pathway lhh02024
Organism: Lactobacillus helveticus H9 (Prokaryotes > Bacteria > Bacilli > Lactobacillus)
The steps and any description are KEGG's general ones. This genome's genes are matched to them by orthology.
Class: Cellular Processes > Cellular community - prokaryotes

## Interactions and regulation (reference wiring, genes placed by orthology)
  Key: -> activation, -| inhibition, => induced expression, =| repressed expression, --- binding, -+- dissociation, ..> indirect effect, -/- lost interaction, ... state change.
  LBH_1603 [luxS] is linked to R-THMF (relation type not given)

## Genes
  LBH_1603: S-ribosylhomocysteine lyase 2 [K07173; EC 4.4.1.21]
  LBH_1146: Oligopeptide ABC superfamily ATP binding cassette transporter, binding protein [K02035]
  LBH_1148: Oligopeptide ABC transporter, permease protein [K02033]
  LBH_1147: Oligopeptide ABC superfamily ATP binding cassette transporter permease protein [K02034]
  LBH_1150: Oligopeptide ABC transporter ATPase component [K02031]
  LBH_1149: ABC-type oligopeptide transport system, ATPase component [K02032]
  LBH_1325: Preprotein translocase subunit YidC [K03217]
  LBH_1752: Preprotein translocase subunit YidC [K03217]
  secE (LBH_0303): Preprotein translocase, SecE subunit [K03073]
  secG (LBH_1449): Preprotein translocase subunit SecG [K03075]
  secY (LBH_0264): Preprotein translocase subunit secY [K03076]
  LBH_0352: Preprotein translocase subunit YajC [K03210]
  secA (LBH_0578): Protein translocase subunit secA [K03070; EC 7.4.2.8]
  LBH_1142: Cell division protein [K03110]
  LBH_1136: Signal recognition protein Ffh [K03106; EC 3.6.5.4]
